Pathway: Degradation of aromatic compounds - Baekduia soli
KEGG pathway bsol01220
Organism: Baekduia soli (Prokaryotes > Bacteria > Actinomycetota > Baekduia)
The steps and any description are KEGG's general ones. This genome's genes are matched to them by orthology.
Class: Pathway map

[Reactions]
  Catechol => 2-Hydroxymuconate semialdehyde. Catechol + Oxygen <=> 2-Hydroxymuconate semialdehyde (R00816, EC 1.13.11.2). Catalysed by catechol 2,3-dioxygenase: FSW04_09160, FSW04_18035.
  gamma-Oxalocrotonate => 2-Hydroxy-2,4-pentadienoate. gamma-Oxalocrotonate <=> 2-Hydroxy-2,4-pentadienoate + CO2 (R02602, EC 4.1.1.77). Catalysed by 2-oxo-3-hexenedioate decarboxylase: FSW04_07220.
  Acetaldehyde => Acetyl-CoA. Acetaldehyde + CoA + NAD+ <=> Acetyl-CoA + NADH + H+ (R00228, EC 1.2.1.10). Catalysed by acetaldehyde dehydrogenase / alcohol dehydrogenase: adhE (FSW04_08115).
  4-Methylcatechol => 2-Hydroxy-5-methyl-cis,cis-muconic semialdehyde. 4-Methylcatechol + Oxygen <=> 2-Hydroxy-5-methyl-cis,cis-muconic semialdehyde (R05295, EC 1.13.11.2). Catalysed by catechol 2,3-dioxygenase: FSW04_09160, FSW04_18035.
  2-Oxo-5-methyl-cis-muconate => 2-Hydroxy-cis-hex-2,4-dienoate. 2-Oxo-5-methyl-cis-muconate <=> 2-Hydroxy-cis-hex-2,4-dienoate + CO2 (R05374, EC 4.1.1.77). Catalysed by 2-oxo-3-hexenedioate decarboxylase: FSW04_07220.
  trans-Cinnamate => cis-3-(3-Carboxyethenyl)-3,5-cyclohexadiene-1,2-diol. trans-Cinnamate + Oxygen + NADH + H+ <=> cis-3-(3-Carboxyethenyl)-3,5-cyclohexadiene-1,2-diol + NAD+ (R06783, EC 1.14.12.19). Catalysed by 3-phenylpropionate/trans-cinnamate dioxygenase ferredoxin reductase component: FSW04_08520, FSW04_12205, FSW04_20770; 3-phenylpropionate/trans-cinnamate dioxygenase ferredoxin component: FSW04_08585.
  E-Phenylitaconyl-CoA => (2S)-[(R)-Hydroxy(phenyl)methyl]succinyl-CoA. E-Phenylitaconyl-CoA + H2O <=> (2S)-[(R)-Hydroxy(phenyl)methyl]succinyl-CoA (R05599, EC 4.2.1.180). Catalysed by (E)-benzylidenesuccinyl-CoA hydratase: FSW04_12815.
  2-Oxo-2,3-dihydrofuran-5-acetate => 3-Oxoadipate. 2-Oxo-2,3-dihydrofuran-5-acetate + H2O <=> 3-Oxoadipate (R02991, EC 3.1.1.24). Catalysed by 3-oxoadipate enol-lactonase: FSW04_13105, FSW04_13110.
  2-Hydroxycyclohexane-1-carbonyl-CoA => 2-Oxocyclohexane-1-carbonyl-CoA. 2-Hydroxycyclohexane-1-carbonyl-CoA + NAD+ <=> 2-Oxocyclohexane-1-carbonyl-CoA + NADH + H+ (R05582, EC 1.1.1.-). Catalysed by 2-hydroxycyclohexanecarboxyl-CoA dehydrogenase: FSW04_11725.
  2-Carboxy-2,5-dihydro-5-oxofuran-2-acetate => 2-Oxo-2,3-dihydrofuran-5-acetate. 2-Carboxy-2,5-dihydro-5-oxofuran-2-acetate <=> 2-Oxo-2,3-dihydrofuran-5-acetate + CO2 (R03470, EC 4.1.1.44). Catalysed by 4-carboxymuconolactone decarboxylase: FSW04_11410, pcaC (FSW04_24950).
  2,3-Dihydroxytoluene => 2-Hydroxy-6-keto-2,4-heptadienoate. 2,3-Dihydroxytoluene + Oxygen <=> 2-Hydroxy-6-keto-2,4-heptadienoate (R04089, EC 1.13.11.2). Catalysed by catechol 2,3-dioxygenase: FSW04_09160, FSW04_18035.
  epsilon-Caprolactone => 6-Hydroxyhexanoic acid. epsilon-Caprolactone + H2O <=> 6-Hydroxyhexanoic acid (R03751, EC 3.1.1.83). Catalysed by epsilon-lactone hydrolase: FSW04_20600.
  3-Vinylcatechol => 2-Hydroxy-6-oxoocta-2,4,7-trienoate. 3-Vinylcatechol + Oxygen <=> 2-Hydroxy-6-oxoocta-2,4,7-trienoate (R05404, EC 1.13.11.2). Catalysed by catechol 2,3-dioxygenase: FSW04_09160, FSW04_18035.
  (4R,7R)-4-Isopropenyl-7-methyl-2-oxo-oxepanone => (3R)-6-Hydroxy-3-isopropenyl-heptanoate. (4R,7R)-4-Isopropenyl-7-methyl-2-oxo-oxepanone + H2O <=> (3R)-6-Hydroxy-3-isopropenyl-heptanoate (R06390, EC 3.1.1.83). Catalysed by epsilon-lactone hydrolase: FSW04_20600.
  Phenylpropanoate => cis-3-(Carboxy-ethyl)-3,5-cyclo-hexadiene-1,2-diol. Phenylpropanoate + Oxygen + NADH + H+ <=> cis-3-(Carboxy-ethyl)-3,5-cyclo-hexadiene-1,2-diol + NAD+ (R06782, EC 1.14.12.19). Catalysed by 3-phenylpropionate/trans-cinnamate dioxygenase ferredoxin reductase component: FSW04_08520, FSW04_12205, FSW04_20770; 3-phenylpropionate/trans-cinnamate dioxygenase ferredoxin component: FSW04_08585.
  1-Hydroxymethylnaphthalene => 1-Naphthaldehyde. 1-Hydroxymethylnaphthalene + NAD+ <=> 1-Naphthaldehyde + NADH + H+ (R06917, EC 1.1.1.1). Catalysed by S-(hydroxymethyl)glutathione dehydrogenase / alcohol dehydrogenase: FSW04_07680; acetaldehyde dehydrogenase / alcohol dehydrogenase: adhE; alcohol dehydrogenase, propanol-preferring: adhP (FSW04_02400), FSW04_14505.
  (2-Naphthyl)methanol => 2-Naphthaldehyde. (2-Naphthyl)methanol + NAD+ <=> 2-Naphthaldehyde + NADH + H+ (R06927, EC 1.1.1.1). Catalysed by S-(hydroxymethyl)glutathione dehydrogenase / alcohol dehydrogenase: FSW04_07680; acetaldehyde dehydrogenase / alcohol dehydrogenase: adhE; alcohol dehydrogenase, propanol-preferring: adhP, FSW04_14505.
